Ubiquinone and other terpenoid-quinone biosynthesis in Micromonospora aurantiaca (strain ATCC 27029 / DSM 43813 / JCM 10878 / NBRC 16125 / INA 9442)
Subsystem of Path2Models BMID000000141622, a genome-scale metabolic model of Micromonospora aurantiaca (strain ATCC 27029 / DSM 43813 / JCM 10878 / NBRC 16125 / INA 9442). It holds 20 reactions and 22 genes.
The model assigns no subsystems; reactions are grouped by the KEGG pathway of their KEGG reaction, so a group may be only a fragment of its pathway. Arrows are two-way because the pipeline did not curate directions.

1. S-adenosyl-L-methionine:3-polyprenylcatechol 1-O-methyltransferase (MNXR18371_i), EC 2.1.1.222
   H(+) + S-adenosyl-L-homocysteine + 2-Polyprenyl-6-methoxyphenol ⇌ S-adenosyl-L-methionine + 2-Polyprenyl-6-hydroxyphenol  (intracellular)
   Genes: Micau_5840

2. 2-polyprenylphenol,NADPH:oxygen oxidoreductase (6-hydroxylating) (MNXR18370_i)
   H2O + NADP(+) + 2-Polyprenyl-6-hydroxyphenol ⇌ H(+) + dioxygen + 2-Polyprenylphenol + NADPH  (intracellular)
   Genes: Micau_2518

3. 4-hydroxy-3-polyprenylbenzoate carboxy-lyase (MNXR59754_i), EC 4.1.1.-
   H(+) + 4-Hydroxy-3-polyprenylbenzoate ⇌ CO(2) + 2-Polyprenylphenol  (intracellular)
   Genes: Micau_0345 or Micau_0348 or Micau_2576

4. 3-octaprenyl-4-hydroxybenzoate carboxy-lyase (MNXR3978_i), EC 4.1.1.-
   H(+) + 4-hydroxy-3-octaprenylbenzoate ⇌ CO(2) + 2-octaprenylphenol  (intracellular)
   Genes: Micau_0345 or Micau_0348 or Micau_2576 or MetaCyc_GHOD_353_MONOMER or MetaCyc_GHOD_356_MONOMER

5. R04987 (MNXR15867_i), EC 1.14.13.-
   3-(all-trans-octaprenyl)benzene-1,2-diol + H2O + NADP(+) ⇌ H(+) + 2-octaprenylphenol + dioxygen + NADPH  (intracellular)
   Genes: Micau_2518

6. 4-Hydroxyphenylpyruvate:oxygen oxidoreductase (hydroxylating,decarboxylating) (MNXR120_i), EC 1.13.11.27
   CO(2) + homogentisate ⇌ 3-(4-hydroxyphenyl)pyruvate + dioxygen  (intracellular)
   Genes: Micau_5819 or MetaCyc_GHOD_3516_MONOMER or MetaCyc_GHOD_5872_MONOMER

7. L-tyrosine:2-oxoglutarate aminotransferase (MNXR32524_i), EC 2.6.1.1, 2.6.1.5, 2.6.1.57, 2.6.1.9
   2-oxoglutarate + L-tyrosine zwitterion ⇌ 3-(4-hydroxyphenyl)pyruvate + L-glutamate  (intracellular)
   Genes: Micau_4454 or Micau_4960 or Micau_5822

8. S-adenosyl-L-methionine:3-(all-trans-octaprenyl)benzene-1,2-diol 2-O-methyltransferase (MNXR3953_i), EC 2.1.1.222, 2.1.1.64
   H(+) + 2-methoxy-6-(all-trans-octaprenyl)phenol + S-adenosyl-L-homocysteine ⇌ S-adenosyl-L-methionine + 3-(all-trans-octaprenyl)benzene-1,2-diol  (intracellular)
   Genes: Micau_5840

9. R08781 (MNXR60921_i), EC 2.1.1.114, 2.1.1.64
   S-adenosyl-L-homocysteine + Ubiquinone ⇌ S-adenosyl-L-methionine + 2-Polyprenyl-3-methyl-5-hydroxy-6-methoxy-1,4-benzoquinone  (intracellular)
   Genes: Micau_5840

10. R05614 (MNXR59897_i), EC 2.1.1.64
   H(+) + S-adenosyl-L-homocysteine + Ubiquinone-8 ⇌ S-adenosyl-L-methionine + 5-hydroxy-6-methoxy-3-methyl-2-octaprenyl-1,4-benzoquinone  (intracellular)
   Genes: Micau_5840

11. R06859 (MNXR60302_i), EC 2.1.1.163
   H(+) + Phylloquinone + S-adenosyl-L-homocysteine ⇌ S-adenosyl-L-methionine + demethylphylloquinone  (intracellular)
   Genes: Micau_0392

12. S-adenosyl-L-methione:demethylmenaquinone methyltransferase (MNXR59755_i), EC 2.1.1.163
   H(+) + S-adenosyl-L-homocysteine + Menaquinone ⇌ S-adenosyl-L-methionine + 2-Demethylmenaquinone  (intracellular)
   Genes: Micau_0392

13. R08774 (MNXR60917_i), EC 2.1.1.201
   S-adenosyl-L-homocysteine + 2-Polyprenyl-3-methyl-6-methoxy-1,4-benzoquinone ⇌ S-adenosyl-L-methionine + 2-Polyprenyl-6-methoxy-1,4-benzoquinone  (intracellular)
   Genes: Micau_0392

14. methyltransferase (MNXR56039_i), EC 2.1.1.163, 2.1.1.201
   H(+) + S-adenosyl-L-homocysteine + 2-Octaprenyl-3-methyl-6-methoxy-1,4-benzoquinone ⇌ S-adenosyl-L-methionine + 6-methoxy-2-octaprenyl-1,4-benzoquinone  (intracellular)
   Genes: Micau_0392

15. futalosine ribohydrolase (MNXR8900_i), EC 3.2.2.26
   H2O + futalosine ⇌ hypoxanthine + dehypoxanthine futalosinate  (intracellular)
   Genes: MetaCyc_GHOD_512_MONOMER

16. R08588 (MNXR18233_i), EC 1.21.-.-
   2 H(+) + cyclic dehypoxanthinylfutalosinate ⇌ dehypoxanthine futalosinate  (intracellular)
   Genes: MetaCyc_GHOD_397_MONOMER

17. Polyisopentenylpyrolinate:4-hydroxybenzoate nonaprenyltransferase (MNXR59756_i), EC 2.5.1.-, 2.5.1.39
   H(+) + diphosphate(3-) + 4-Hydroxy-3-polyprenylbenzoate ⇌ 4-hydroxybenzoate + all-trans-Polyprenyl diphosphate  (intracellular)
   Genes: Micau_0346 or Micau_3714 or Micau_4784

18. all-trans-octaprenyl-diphosphate:4-hydroxybenzoate 3-octaprenyltransferase (MNXR55621_i), EC 2.5.1.-, 2.5.1.39
   4-hydroxybenzoate + all-trans-Octaprenyl diphosphate ⇌ diphosphate(3-) + 4-hydroxy-3-octaprenylbenzoate  (intracellular)
   Genes: Micau_0346 or Micau_3714 or Micau_4784 or MetaCyc_GHOD_3748_MONOMER or MetaCyc_GHOD_4823_MONOMER or MetaCyc_GHOD_5894_MONOMER

19. solanesyl-diphosphate:4-hydroxybenzoate nonaprenyltransferase (MNXR58354_i), EC 2.5.1.39
   H(+) + diphosphate(3-) + nonaprenyl-4-hydroxybenzoate ⇌ 4-hydroxybenzoate + Solanesyl diphosphate  (intracellular)

20. R05616 (MNXR59898_i), EC 2.5.1.-, 2.5.1.39
   all-trans-Hexaprenyl diphosphate + 4-hydroxybenzoate ⇌ diphosphate(3-) + 3-hexaprenyl-4-hydroxybenzoate  (intracellular)

Genes: Micau_5840, Micau_2518, Micau_0345, Micau_0348, Micau_2576, MetaCyc_GHOD_353_MONOMER, MetaCyc_GHOD_356_MONOMER, Micau_5819, MetaCyc_GHOD_3516_MONOMER, MetaCyc_GHOD_5872_MONOMER, Micau_0346, Micau_3714, Micau_4784, MetaCyc_GHOD_3748_MONOMER, MetaCyc_GHOD_4823_MONOMER, MetaCyc_GHOD_5894_MONOMER, Micau_0392, Micau_4454, Micau_4960, Micau_5822, MetaCyc_GHOD_512_MONOMER, MetaCyc_GHOD_397_MONOMER